Triacylglycerol Degradation TG(16:0/20:1(13Z)/22:0) (SMP0012586, PW013449)

Organism: Arabidopsis thaliana
Category: Metabolite Pathway / Metabolic

Summary:
In higher plants, the primary seed storage reserve is triacylglycerol rather than carbohydrates. Thus, triacylglycerol degradation is an important pathway from which plants obtain energy for growth. First, triacylglycerol lipase, an enzyme localized to the oil body (storage vacuole) membrane, catalyzes the conversion of a triglyceride into a 1,2-diglyceride. Second, the predicted enzyme diglyceride lipase (coloured orange in the image) is theorized to catalyze the conversion of a 1,2-diglyceride iinto a 2-acylglycerol. Third, a 2-acylglycerol is spontaneously converted into a 1-monoglyceride. Fourth, acylhydrolase catalyzes the conversion of a 1-monoglyceride into glycerol. Fifth, glycerol kinase catalyzes the conversion of glycerol into glycerol 3-phosphate. Sixth, glycerol-3-phosphate dehydrogenase (coloured dark green in the image), localized to the mitochondrial inner membrane, catalyzes the conversion of glycerol 3-phosphate into glycerone phosphate.

Proteins:
glycerol kinase (NHO1, Q9M8L4); acylhydrolase (DSEL, O49523); glycerol 3-phosphate transporter (?, Z0Z000); glycerol-3-phosphate dehydrogenase (SDP6, Q9SS48); diglyceride lipase (?, Z0Z000); triacylglycerol lipase (SDP1, Q9LZA6)

Metabolites:
Adenosine diphosphate; Adenosine triphosphate; Behenic acid; DG(16:0/20:1(13Z)/0:0); Glycerol; Glycerol 3-phosphate; Glycerone phosphate; Hydrogen Ion; MG(0:0/20:1(13Z)/0:0); MG(20:1(13Z)/0:0/0:0); Palmitic acid; Paullinic acid; TG(16:0/20:1(13Z)/22:0); Water; an electron-transfer quinone; electron-transfer quinol

Reactions:
1. TG(16:0/20:1(13Z)/22:0) + Water => DG(16:0/20:1(13Z)/0:0) + Hydrogen Ion + Behenic acid; enzyme: triacylglycerol lipase (SDP1); EC 3.1.1.3
2. Water + DG(16:0/20:1(13Z)/0:0) => Palmitic acid + Hydrogen Ion + MG(0:0/20:1(13Z)/0:0); enzyme: diglyceride lipase (?); EC 3.1.1.34/3.1.1.79
3. MG(0:0/20:1(13Z)/0:0) => MG(20:1(13Z)/0:0/0:0); spontaneous
4. Water + MG(20:1(13Z)/0:0/0:0) => Glycerol + Paullinic acid + Hydrogen Ion; enzyme: acylhydrolase (DSEL); EC 3.1.1.23
5. Glycerol + Adenosine triphosphate <=> Adenosine diphosphate + Hydrogen Ion + Glycerol 3-phosphate; enzyme: glycerol kinase (NHO1); EC 2.7.1.30
6. Transport: Glycerol 3-phosphate [Cytosol] => Glycerol 3-phosphate [Mitochondrial Inner Membrane]; transporter: glycerol 3-phosphate transporter (?)
7. Glycerol 3-phosphate + an electron-transfer quinone => Glycerone phosphate + electron-transfer quinol; enzyme: glycerol-3-phosphate dehydrogenase (SDP6); EC 1.1.5.3

Linked pathways:
diacylglycerol and triacylglycerol biosynthesis via TG(16:0/20:1(13Z)/22:0)

References:
PMID 22303259, PMID 21477884, PMID 14756771, PMID 12586344, PMID 11130712, PMID 27862469, PMID 11130713